CoA synthesis in Staphylococcus aureus M0646
Subsystem of AGORA2 Staphylococcus aureus M0646, a genome-scale metabolic model of Staphylococcus aureus M0646, version 2.01. It holds 11 reactions and 10 genes.

reaction | equation | compartment | EC | gene rule | PMID
ACPS1: acyl-carrier protein synthase | apoprotein + CoA → acyl carrier protein + H+ + adenosine 3,5-bismonophosphate(4-) | cytosol | 2.7.8.7 | B709_RS06175 | -
MOHMT: 3-methyl-2-oxobutanoate hydroxymethyltransferase | 3-methyl-2-oxobutanoate + H2O + 5,10-Methylenetetrahydrofolate → 2-Dehydropantoate + 5,6,7,8-Tetrahydrofolate | cytosol | 2.1.2.11 | 1214901.3.913.peg | -
DPR: 2-dehydropantoate 2-reductase | 2-Dehydropantoate + H+ + NADPH → NADP+ + (R)-Pantoate | cytosol | 1.1.1.169 | 1214901.3.759.peg or 1214901.3.914.peg | -
PANTS: pantothenate synthase | beta-alanine + ATP + (R)-Pantoate → AMP + H+ + (R)-Pantothenate + Diphosphate | cytosol | 6.3.2.1 | 1214901.3.912.peg | -
PNTK: Pantothenate Kinase | ATP + (R)-Pantothenate → D-4-Phosphopantothenate + ADP + H+ | cytosol | 2.7.1.33 | 1214901.3.450_8.peg | -
PPNCL3: Phosphopantothenate-Cysteine Ligase | D-4-Phosphopantothenate + ATP + L-cysteine → N-((R)-4-Phosphopantothenoyl)-L-cysteine + AMP + H+ + Diphosphate | cytosol | 6.3.2.-, 6.3.2.5 | B709_RS15015 | -
PPCDC: Phosphopantothenoylcysteine Decarboxylase | N-((R)-4-Phosphopantothenoyl)-L-cysteine + H+ → CO2 + Pantetheine 4-phosphate | cytosol | 4.1.1.36 | 1214901.3.2164.peg | -
PTPAT: Phosphopantetheine Adenylyltransferase (Ec 2.7.7.3) | ATP + H+ + Pantetheine 4-phosphate → Dephospho-CoA + Diphosphate | cytosol | - | 1214901.3.2073_15.peg | -
DPCOAK: Dephospho Coenzyme A Kinase | ATP + Dephospho-CoA → ADP + CoA + H+ | cytosol | 2.7.1.24 | 1214901.3.28_12.peg | -
r0578: ATP:Pantothenate 4-Phosphotransferase | ATP + pantetheine ⇌ ADP + H+ + Pantetheine 4-phosphate | cytosol | 2.7.1.33 | 1214901.3.450_8.peg | -
r0671: (R)-4-Phosphopantothenate:L-Cysteine Ligase Ec:6.3.2.5 | D-4-Phosphopantothenate + CTP + L-cysteine → N-((R)-4-Phosphopantothenoyl)-L-cysteine + CMP + H+ + Diphosphate | cytosol | 6.3.2.5 | 1214901.3.2164.peg | -

Genes: B709_RS06175, 1214901.3.28_12.peg, 1214901.3.759.peg, 1214901.3.914.peg, 1214901.3.913.peg, 1214901.3.912.peg, 1214901.3.450_8.peg, 1214901.3.2164.peg, B709_RS15015, 1214901.3.2073_15.peg